One subsystem of BT (cumbof/muODE), a genome-scale metabolic model of an organism or community that the file does not name: 3 reactions and 2 genes.

1. Acetyl-CoA carbon-dioxide ligase, EC 2.1.3.15
   Acetyl-CoA + carboxybiotin => Malonyl-CoA + BIOT  (cytosol)

2. biotin-carboxyl-carrier-protein:carbon-dioxide ligase (ADP-forming), EC 6.3.4.14
   ATP + H2CO3 + Holo-[carboxylase] => H+ + ADP + Phosphate + Carboxybiotin-carboxyl-carrier protein  (cytosol)
   Genes: CP092641_1_4183 or CP092641_1_4658

3. Acetyl-CoA:carbon-dioxide ligase (ADP-forming), EC 2.1.3.15
   Acetyl-CoA + Carboxybiotin-carboxyl-carrier protein => Malonyl-CoA + Holo-[carboxylase]  (cytosol)

Genes: CP092641_1_4183, CP092641_1_4658

Subsystem: biotin-carboxyl carrier protein assembly